One subsystem of Model Exported from COBRA Toolbox (emilpaulitz/PCM), a genome-scale metabolic model of an organism or community that the file does not name: 22 reactions and 32 genes.

reaction | equation | compartment | EC | gene rule | PMID
Phosphoglucomutase | beta-D-glucose 6-phosphate <-> Glucose 1-phosphate | chloroplast | 5.4.2.2 | ATTul_0_5G50380 | -
alpha-D-glucose 1,6-phosphomutase | 2 H+, proton + Glucose 1-phosphate <-> D-Glucose 6-phosphate | chloroplast | 5.4.2.2 | ATTul_0_5G50380 | -
D-glucose-6-phosphate aldose-ketose-isomerase | D-Glucose 6-phosphate <-> D-Fructose 6-phosphate | chloroplast | 5.3.1.9 | ATTul_0_4G31990 | -
UDP-glucose:D-fructose-6-phosphate 2-alpha-D-glucosyltransferase | UDP-Glucose + D-Fructose 6-phosphate -> Uridine diphosphate + H+, proton + Sucrose 6'-phosphate | chloroplast | 2.4.1.14 | Potri.018G124700 or Potri.018G025100 or Potri.006G064300 or Potri.017G057800 or Potri.013G095500 or Potri.001G317600 | -
UDP-glucose:D-fructose 2-alpha-D-glucosyltransferase | UDP-Glucose + D-Fructose <-> Uridine diphosphate + H+, proton + Sucrose | chloroplast | 2.4.1.13 | At5g49190 | -
UDPG pyrophosphorylase | Uridine triphosphate + H+, proton + Glucose 1-phosphate <-> Diphosphate, Pyrophosphate + UDP-Glucose | chloroplast | 2.7.7.9 | ATTul_0_3G50920 | -
G1P adenylyltransferase | Adenosine 5-triphosphate + H+, proton + Glucose 1-phosphate -> Diphosphate, Pyrophosphate + ADP-Glucose | chloroplast | 2.7.7.27 | (ATTul_0_1G14520 and At1g27680) or (ATTul_0_1G14520 and ATTul_0_2G21590) or (ATTul_0_1G14520 and ATTul_0_2G21590) or (ATTul_0_1G14520 and ATTul_0_5G26710) or (At1g27680 and ATTul_0_5G47060) or (ATTul_0_2G21590 and ATTul_0_5G47060) or (ATTul_0_2G21590 and ATTul_0_5G47060) or (ATTul_0_5G26710 and ATTul_0_5G47060) | -
starch synthase | H2O, water + ADP-Glucose -> Adenosine 5-diphosphate + H+, proton + Starch, X+1 glucose units | chloroplast | 2.4.1.21 | ATTul_0_3G10200 or ATTul_0_5G30900 | -
ATP:D-fructose 6-phosphotransferase | Adenosine 5-triphosphate + H+, proton + D-Fructose -> Adenosine 5-diphosphate + D-Fructose 6-phosphate | chloroplast | 2.7.1.1, 2.7.1.4 | At1g66430 | -
starch synthase | ADP-Glucose + Starch, X+1 glucose units -> Adenosine 5-diphosphate + H+, proton + Starch, X+2 glucose units | chloroplast | 2.4.1.21 | ATTul_0_3G10200 or ATTul_0_5G30900 | -
starch synthase | ADP-Glucose + Starch, X+2 glucose units -> Adenosine 5-diphosphate + H+, proton + Starch, X+3 glucose units | chloroplast | 2.4.1.21 | ATTul_0_3G10200 or ATTul_0_5G30900 | -
amylase | H2O, water + Starch, X+3 glucose units -> Maltose + Starch, X+1 glucose units | chloroplast | 3.2.1.1, 3.2.1.2 | (ATTul_0_1G62590 and At2g32290) or (ATTul_0_1G62590 and ATTul_0_3G32970) or (ATTul_0_1G62590 and ATTul_0_4G10790) or (ATTul_0_1G62590 and At4g15210) or (ATTul_0_1G62590 and At4g17090) or (ATTul_0_1G62590 and At5g18670) | -
disproportionating enzyme | Maltose + Starch, X+1 glucose units -> Glucose + Starch, X+2 glucose units | chloroplast | 2.4.1.25 | ATTul_0_5G63090 | -
disproportionating enzyme | Maltose + Starch, X+2 glucose units -> Glucose + Starch, X+3 glucose units | chloroplast | 2.4.1.25 | ATTul_0_5G63090 | -
disproportionating enzyme | 2 Starch, X+3 glucose units -> Glucose + Starch, X+5 glucose units | chloroplast | 2.4.1.25 | ATTul_0_5G63090 | -
amylase | H2O, water + Starch, X+5 glucose units -> Maltose + Starch, X+3 glucose units | chloroplast | 3.2.1.1, 3.2.1.2 | (ATTul_0_1G62590 and At2g32290) or (ATTul_0_1G62590 and ATTul_0_3G32970) or (ATTul_0_1G62590 and ATTul_0_4G10790) or (ATTul_0_1G62590 and At4g15210) or (ATTul_0_1G62590 and At4g17090) or (ATTul_0_1G62590 and At5g18670) | -
1,4-alpha-D-Glucan:orthophosphate alpha-D-glucosyltransferase | Orthophosphate + Starch, X+3 glucose units <-> Glucose 1-phosphate + Starch, X+2 glucose units | chloroplast | 3.2.1.1, 2.4.1.1 | ATTul_0_1G62590 | -
(starch) phosphorylase | Orthophosphate + Starch, X+2 glucose units -> Glucose 1-phosphate + Starch, X+1 glucose units | chloroplast | 3.2.1.1, 2.4.1.1 | ATTul_0_1G62590 and At3g46970 | -
ADP-glucose glucose-1-phosphohydrolase | H2O, water + ADP-Glucose -> Adenosine 5-monophosphate + 2 H+, proton + Glucose 1-phosphate | chloroplast | 3.6.1.21 | At4g11980 | -
sucrose glucohydrolase | H2O, water + Sucrose -> Glucose + D-Fructose | chloroplast | 3.2.1.10, 3.2.1.20, 3.2.1.26, 3.2.1.48 | - | -
sucrose-6F-phosphate phosphohydrolase | H2O, water + Sucrose 6'-phosphate -> Orthophosphate + 2 H+, proton + Sucrose | chloroplast | 3.1.3.24 | Potri.006G199800 or Potri.008G013300 or Potri.016G066100 | -
trehalose-6-phosphate phosphohydrolase | H2O, water + alpha,alpha'-Trehalose 6-phosphate -> Orthophosphate + 2 H+, proton + alpha,alpha-Trehalose | chloroplast | 3.1.3.12 | A0AAN7RLJ0 | -

Subsystem: Starch and sucrose metabolism